EMBL GEMs Lachnospira multipara ATCC 19207: Glycine, serine, alanine, and threonine metabolism
Organism: Lachnospira multipara ATCC 19207
3 reactions and 2 genes.
The model file names no subsystems; reactions are grouped by the subsystem or pathway that their identifiers have in BiGG, VMH, KEGG or MetaCyc, so a group may be only a fragment of its pathway.

- L-Homoserine + NAD+ <=> L-Aspartate 4-semialdehyde + H+ + NADH in the cytosol. HSDx (EC 1.1.1.3), encoded by WP_027432179.1.
- L-Allo-threonine => Acetaldehyde + Glycine in the cytosol. L-allo-Threonine Aldolase (EC 4.1.2.5), encoded by WP_027431175.1.
- L-Threonine => Acetaldehyde + Glycine in the cytosol. Threonine aldolase (EC 4.1.2.5), encoded by WP_027431175.1.

Genes: WP_027432179.1, WP_027431175.1